# Taurine and hypotaurine metabolism - Burkholderia humptydooensis MSMB43
KEGG pathway bud00430
Organism: Burkholderia humptydooensis MSMB43 (Prokaryotes > Bacteria > Betaproteobacteria > Burkholderia)
The steps and any description are KEGG's general ones. This genome's genes are matched to them by orthology.
Class: Metabolism > Metabolism of other amino acids

Phosphate acetyltransferase-acetate kinase pathway, acetyl-CoA => acetate (module M00579, complete in this genome)
(1) Acetyl-CoA <=> Acetyl phosphate. Acetyl-CoA + Orthophosphate <=> CoA + Acetyl phosphate (R00230, EC 2.3.1.8). Catalysed by phosphate acetyltransferase: AQ610_30215.
(2) Acetyl phosphate <=> Acetate. ATP + Acetate <=> ADP + Acetyl phosphate (R00315, EC 2.7.2.1). Catalysed by acetate kinase: AQ610_30220.

Further reactions
Taurine => 5-L-Glutamyl-taurine. (5-L-Glutamyl)-peptide + Taurine <=> Peptide + 5-L-Glutamyl-taurine (R01687, EC 2.3.2.2). Catalysed by gamma-glutamyltranspeptidase / glutathione hydrolase: AQ610_15500, AQ610_16605, AQ610_24355.
Taurine => Aminoacetaldehyde + Sulfite. Taurine + 2-Oxoglutarate + Oxygen <=> Sulfite + Aminoacetaldehyde + Succinate + CO2 (R05320, EC 1.14.11.17). Catalysed by taurine dioxygenase: AQ610_22905.
L-Alanine <=> Pyruvate. L-Alanine + NAD+ + H2O <=> Pyruvate + Ammonia + NADH + H+ (R00396, EC 1.4.1.1). Catalysed by alanine dehydrogenase: AQ610_19910.

Modules complete in this genome
Phosphate acetyltransferase-acetate kinase pathway, acetyl-CoA => acetate (M00579)
